Nucleotide salvage pathway in Escherichia coli P0302308 14
Subsystem of AGORA2 Escherichia coli P0302308 14, a genome-scale metabolic model of Escherichia coli P0302308 14, version 2.01. It holds 4 reactions and 4 genes.

1. Adenine Phosphoribosyltransferase (ADPT), EC 2.4.2.7, 2.4.2.8
   Adenine + 5-Phospho-alpha-D-ribose 1-diphosphate -> AMP + Diphosphate  (cytosol)
   Genes: ECP030230814_RS02725
   Rhea 16612; KEGG R00190; MetaNetX MNXR95482

2. Guanine Phosphoribosyltransferase (GUAPRT), EC 2.4.2.22, 2.4.2.7, 2.4.2.8
   Guanine + 5-Phospho-alpha-D-ribose 1-diphosphate -> GMP + Diphosphate  (cytosol)
   Genes: ECP030230814_RS00705 or ECP030230814_RS01400
   Rhea 25427; KEGG R01229; MetaNetX MNXR100409

3. Hypoxanthine Phosphoribosyltransferase (Hypoxanthine) (HXPRT), EC 2.4.2.8
   Hypoxanthine + 5-Phospho-alpha-D-ribose 1-diphosphate -> IMP + Diphosphate  (cytosol)
   Genes: ECP030230814_RS00705
   Rhea 17976; KEGG R01132; MetaNetX MNXR100752

4. uracil phosphoribosyltransferase (UPPRT), EC 2.4.2.9
   5-Phospho-alpha-D-ribose 1-diphosphate + uracil -> Diphosphate + UMP  (cytosol)
   Genes: ECP030230814_RS13915 and unknown gene
   KEGG R00966; MetaNetX MNXR105142